Nicotinate and nicotinamide metabolism in Porphyromonas gingivalis AJW4
Subsystem of 1403336.3 (emmamglass/Bacterial_Pathogens_GENRE_Database), a genome-scale metabolic model of Porphyromonas gingivalis AJW4. It holds 16 reactions and 18 genes.
The model file names no subsystems; reactions are grouped by the subsystem or pathway that their identifiers have in BiGG, VMH, KEGG or MetaCyc, so a group may be only a fragment of its pathway.
Identifiers like pgt:PGTDC60_2140 are KEGG genes, often of other species, which seem to stand in for this genome's matching genes.

reaction | equation | compartment | EC | gene rule | PMID
Nad(P)(+) Transhydrogenase (B-Specific) | NAD + NADPH <=> NADH + NADP | cytosol | 1.6.1.1, 1.6.1.2, 1.6.1.3 | pgt:PGTDC60_2140 or pgn:PGN_1120 or pgn:PGN_1121 | -
NAD diphosphatase | H2O + NAD => AMP + 2 H+ + Nicotinamide ribonucleotide | cytosol | 3.6.1.22, 3.6.1.9 | pbt:ING2E5B_0323 | -
Nicotinamide ribonucleotide phosphohydrolase | H2O + Nicotinamide ribonucleotide <=> N-Ribosylnicotinamide + Phosphate | cytosol | 3.1.3.5 | bxy:BXY_10430 or csh:Closa_3590 or acra:BSY15_3570 or pgi:PG_2163 | -
N-Ribosylnicotinamide:orthophosphate ribosyltransferase | Phosphate + N-Ribosylnicotinamide <=> H+ + Nicotinamide + Ribose 1-phosphate | cytosol | 2.4.2.1 | pgi:PG_0558 | -
Nicotinamidase | Nicotinamide + H2O <=> NH3 + Niacin | cytosol | 3.5.1.19, 3.5.1.4 | pgi:PG_0678 | -
Nicotinate Phosphoribosyltransferase | Nicotinate ribonucleotide + PPi <=> Niacin + PRPP | cytosol | 2.4.2.11 | pgi:PG_0057 | -
Nicotinate D-ribonucleoside:orthophosphate ribosyltransferase | Nicotinate D-ribonucleoside + Phosphate <=> H+ + Niacin + Ribose 1-phosphate | cytosol | 2.4.2.1 | pgi:PG_0558 | -
Nicotinamide-D-ribonucleotide amidohydrolase | H2O + Nicotinamide ribonucleotide <=> NH3 + Nicotinate ribonucleotide | cytosol | 3.5.1.42 | pgn:PGN_0392 | -
Nicotinate D-ribonucleotide phosphohydrolase | H2O + Nicotinate ribonucleotide => Nicotinate D-ribonucleoside + Phosphate | cytosol | 3.1.3.5 | bxy:BXY_10430 or csh:Closa_3590 or acra:BSY15_3570 or pgi:PG_2163 | -
Deamino-NAD+ nucleotidohydrolase | Deamido-NAD + H2O <=> AMP + 2 H+ + Nicotinate ribonucleotide | cytosol | 3.6.1.22, 3.6.1.9 | pbt:ING2E5B_0323 | -
Atp:Nicotinamide-Nucleotide Adenylyltransferase, Nucleus | ATP + Nicotinate ribonucleotide => PPi + Deamido-NAD | cytosol | 2.7.7.1, 2.7.7.18 | pgn:PGN_2007 | -
Nad(+) Synthase (Glutamine-Hydrolysing) | H2O + ATP + L-Glutamine + Deamido-NAD => NAD + PPi + AMP + L-Glutamate + 2 H+ | cytosol | 6.3.5.1 | pgi:PG_0531 | -
Atp:Nicotinamide-Nucleotide Adenylyltransferase, Nucleus | ATP + Nicotinamide ribonucleotide <=> NAD + PPi | cytosol | 2.7.7.1, 2.7.7.18 | pgn:PGN_2007 | -
L-Aspartate Oxidase | O2 + L-Aspartate => H2O2 + Iminoaspartate | cytosol | 1.4.3.16 | pgn:PGN_0535 | -
Quinolinate Synthase | Glycerone-phosphate + Iminoaspartate => 2 H2O + Phosphate + H+ + Quinolinate | cytosol | 2.5.1.72 | saga:M5M_19155 or pgt:PGTDC60_0721 | -
Rxnbwi-19.X | ATP + NAD <=> NADP + ADP + H+ | cytosol | 2.7.1.23 | pgt:PGTDC60_1758 | -

Genes: saga:M5M_19155, pgt:PGTDC60_0721, pgt:PGTDC60_2140, pgn:PGN_1120, pgn:PGN_1121, pgi:PG_0057, bxy:BXY_10430, csh:Closa_3590, acra:BSY15_3570, pgi:PG_2163, pbt:ING2E5B_0323, pgn:PGN_0535, pgn:PGN_0392, pgn:PGN_2007, pgi:PG_0531, pgi:PG_0678, pgt:PGTDC60_1758, pgi:PG_0558